One subsystem of Path2Models BMID000000141811, a genome-scale metabolic model of Bacillus coagulans 36D1: 3 reactions and 7 genes.
The model assigns no subsystems; reactions are grouped by the KEGG pathway of their KEGG reaction, so a group may be only a fragment of its pathway. Arrows are two-way because the pipeline did not curate directions.

1. D-alanine:D-alanine ligase (ADP-forming), EC 6.3.2.4
   H(+) + D-alanyl-D-alanine + ADP + phosphate ⇌ 2 D-alanine zwitterion + ATP  (intracellular)
   Genes: Bcoa_1485 or MetaCyc_GH5A_1470_MONOMER
   KEGG R01150

2. D-Alanine:2-oxoglutarate aminotransferase, EC 2.6.1.21
   pyruvate + D-glutamate ⇌ D-alanine zwitterion + 2-oxoglutarate  (intracellular)
   Genes: Bcoa_2434 or MetaCyc_GH5A_2400_MONOMER
   KEGG R01148

3. alanine racemase, EC 5.1.1.1
   D-alanine zwitterion ⇌ L-alanine zwitterion  (intracellular)
   Genes: Bcoa_1503 or MetaCyc_GH5A_1321_MONOMER or MetaCyc_GH5A_1488_MONOMER
   KEGG R00401

Subsystem: D-Alanine metabolism